One subsystem of m9-EX_gal_e10.0-EX_thm_e20.0Context_Model (extrevaro/e-merlin), a genome-scale metabolic model of Escherichia coli str. K-12 substr. MG1655: 6 reactions and 5 genes.
The model file names no subsystems; reactions are grouped by the subsystem or pathway that their identifiers have in BiGG, VMH, KEGG or MetaCyc, so a group may be only a fragment of its pathway.

reaction | equation | compartment | EC | gene rule | PMID
Phosphoribosylaminoimidazolecarboxamide formyltransferase | 10-Formyltetrahydrofolate + 5-Amino-1-(5-Phospho-D-ribosyl)imidazole-4-carboxamide ⇌ 5-Formamido-1-(5-phospho-D-ribosyl)imidazole-4-carboxamide + 5,6,7,8-Tetrahydrofolate | cytosol | 2.1.2.3 | purH | -
IMP cyclohydrolase | H2O + IMP C10H11N4O8P ⇌ 5-Formamido-1-(5-phospho-D-ribosyl)imidazole-4-carboxamide | cytosol | 2.1.2.3, 3.5.4.10 | purH | -
Orotate phosphoribosyltransferase | Orotidine 5'-phosphate + Diphosphate ⇌ Orotate C5H3N2O4 + 5-Phospho-alpha-D-ribose 1-diphosphate | cytosol | 2.4.2.10 | pyrE | -
GMP reductase | GMP C10H12N5O8P + 2 H+ + NADPH → IMP C10H11N4O8P + NADP+ + Ammonium | cytosol | 1.7.1.7 | guaC | -
IMP dehydrogenase | H2O + IMP C10H11N4O8P + NAD+ → H+ + NADH + Xanthosine 5'-phosphate | cytosol | 1.1.1.205 | guaB | -
GMP synthase | ATP C10H12N5O13P3 + L-Glutamine + H2O + Xanthosine 5'-phosphate → AMP C10H12N5O7P + L-Glutamate + GMP C10H12N5O8P + 2 H+ + Diphosphate | cytosol | 6.3.5.2 | guaA | -

Subsystem: Purine and Pyrimidine Biosynthesis